Sterol Biosynthesis in an organism or community that the file does not name
Subsystem of NT5042 (franciscozorrilla/melanie_screen_GEMs), a genome-scale metabolic model of an organism or community that the file does not name. It holds 6 reactions and 3 genes.
The model file names no subsystems; reactions are grouped by the subsystem or pathway that their identifiers have in BiGG, VMH, KEGG or MetaCyc, so a group may be only a fragment of its pathway.

reaction | equation | compartment | EC | gene rule | PMID
Mevalonate kinase  atp | ATP + R Mevalonate -> ADP + H+ + R 5 Phosphomevalonate | cytosol | 2.7.1.36 | NC_014334_2_1345 | -
Phosphomevalonate kinase | ATP + R 5 Phosphomevalonate -> ADP + R 5 Diphosphomevalonate | cytosol | 2.7.4.2 | NC_014334_2_965 | -
Diphosphomevalonate decarboxylase | ATP + R 5 Diphosphomevalonate -> ADP + CO2 + Isopentenyl diphosphate + Phosphate | cytosol | 4.1.1.33 | NC_014334_2_1346 | -
Mevalonate kinase  ctp | CTP + R Mevalonate -> CDP + H+ + R 5 Phosphomevalonate | cytosol | 2.7.1.36 | NC_014334_2_1345 | -
Mevalonate kinase  gtp | GTP + R Mevalonate -> GDP + H+ + R 5 Phosphomevalonate | cytosol | 2.7.1.36 | NC_014334_2_1345 | -
Mevalonate kinase  utp | UTP + R Mevalonate -> H+ + UDP + R 5 Phosphomevalonate | cytosol | 2.7.1.36 | NC_014334_2_1345 | -

Genes: NC_014334_2_1346, NC_014334_2_1345, NC_014334_2_965